AGORA2 Escherichia coli 95 0943: Pyrimidine synthesis
Organism: Escherichia coli 95 0943
23 reactions and 22 genes.

1. Carbamoyl-Phosphate Synthase (Glutamine-Hydrolysing) (CBPS), EC 6.3.5.5
   2 ATP + L-glutamine + H2O + Bicarbonate → 2 ADP + Carbamoyl phosphate + L-glutamate + 2 H+ + phosphate  (cytosol)
   Genes: 1005408.3.160_4.peg or 1005408.3.161_1.peg
   Rhea 18636; KEGG R00575; MetaNetX MNXR96485

2. aspartate carbamoyltransferase (ASPCT), EC 2.1.3.2
   L-aspartate + Carbamoyl phosphate → N-Carbamoyl-L-aspartate + H+ + phosphate  (cytosol)
   Genes: 1005408.3.5273_5.peg
   Rhea 20016; KEGG R01397; MetaNetX MNXR96080

3. Dihydroorotase (DHORTS), EC 3.5.2.3
   (S)-dihydroorotate + H2O ⇌ N-Carbamoyl-L-aspartate + H+  (cytosol)
   Genes: 1005408.3.1566_6.peg
   Rhea 24299; KEGG R01993; MetaNetX MNXR97428

4. CTP Synthase (Glutamine) (CTPS2), EC 6.3.4.2
   ATP + L-glutamine + H2O + UTP → ADP + CTP + L-glutamate + 2 H+ + phosphate  (cytosol)
   Genes: 1005408.3.3693_19.peg
   Rhea 26429; KEGG R00573; MetaNetX MNXR96945

5. dihydoorotic acid dehydrogenase (quinone8) (DHORD2), EC 1.3.5.2
   (S)-dihydroorotate + Ubiquinone-8 → Orotate + Ubiquinol-8  (cytosol)
   Genes: 1005408.3.1179_12.peg
   MetaNetX MNXR68704

6. Orotidine-5-phosphate pyrophosphate phosphoribosyltransferase (OROTPT), EC 2.4.2.10
   Orotate + 5-Phospho-alpha-D-ribose 1-diphosphate → Orotidine 5-phosphate + Diphosphate  (cytosol)
   Genes: 1005408.3.4624_13.peg
   MetaNetX MNXR69599

7. Orotidine-5-Phosphate Decarboxylase (OMPDC), EC 4.1.1.23
   H+ + Orotidine 5-phosphate → CO2 + UMP  (cytosol)
   Genes: 1005408.3.1944_14.peg
   Rhea 11599; KEGG R00965; MetaNetX MNXR102190

8. dihydroorotic acid (menaquinone-8) (DHORD5), EC 1.3.5.2
   (S)-dihydroorotate + Menaquinone 8 → Menaquinol 8 + Orotate  (cytosol)
   Genes: 1005408.3.1179_12.peg
   MetaNetX MNXR26702

9. Uridine Kinase (ATP:Uridine) (URIK1), EC 2.7.1.213, 2.7.1.48
   ATP + Uridine → ADP + H+ + UMP  (cytosol)
   Genes: EC950943_RS11510 or WP_001295424.1 or (WP_000808389.1 or EC950943_RS07535)
   KEGG R00964; MetaNetX MNXR105162

10. cytidine kinase (dCTP:Cytidine) (URIK10), EC 2.7.1.48
   Cytidine + dCTP → CMP + dCDP + H+  (cytosol)
   Genes: EC950943_RS11510 or (EC950943_RS07535 or WP_000808389.1)
   MetaNetX MNXR73903

11. cytidine kinase (dUTP:Cytidine) (URIK11), EC 2.7.1.48
   Cytidine + dUTP → CMP + dUDP + H+  (cytosol)
   Genes: EC950943_RS11510 or (WP_000808389.1 or EC950943_RS07535)
   MetaNetX MNXR73904

12. cytidine kinase (dATP:Cytidine) (URIK12), EC 2.7.1.48
   Cytidine + dATP → CMP + dADP + H+  (cytosol)
   Genes: EC950943_RS11510 or (EC950943_RS07535 or WP_000808389.1)
   MetaNetX MNXR59265

13. cytidine kinase (dGTP:Cytidine) (URIK13), EC 2.7.1.48
   Cytidine + dGTP → CMP + dGDP + H+  (cytosol)
   Genes: EC950943_RS11510 or (EC950943_RS07535 or WP_000808389.1)
   MetaNetX MNXR73843

14. cytidine kinase (dTTP:Cytidine) (URIK14), EC 2.7.1.48
   Cytidine + dTTP → CMP + dTDP + H+  (cytosol)
   Genes: EC950943_RS11510 or (EC950943_RS07535 or WP_000808389.1)
   MetaNetX MNXR73844

15. uridine kinase (GTP:Uridine) (URIK2), EC 2.7.1.48
   GTP + Uridine → GDP + H+ + UMP  (cytosol)
   Genes: EC950943_RS11510 or WP_001295424.1 or (EC950943_RS07535 or WP_000808389.1)
   KEGG R00968; MetaNetX MNXR105163

16. uridine kinase (ITP:Uridine) (URIK3), EC 2.7.1.48
   ITP(3-) + Uridine → H+ + IDP(3-) + UMP  (cytosol)
   Genes: EC950943_RS11510 or WP_001295424.1 or (EC950943_RS07535 or WP_000808389.1)
   KEGG R00970; MetaNetX MNXR105164

17. uridine kinase (UTP:Uridine) (URIK4), EC 2.7.1.48
   Uridine + UTP → H+ + UDP + UMP  (cytosol)
   Genes: EC950943_RS11510 or (EC950943_RS07535 or WP_000808389.1)
   MetaNetX MNXR73712

18. uridine kinase (dCTP:Uridine) (URIK5), EC 2.7.1.48
   dCTP + Uridine → dCDP + H+ + UMP  (cytosol)
   Genes: EC950943_RS11510 or (WP_000808389.1 or EC950943_RS07535)
   MetaNetX MNXR73895

19. uridine kinase (dUTP:Uridine) (URIK6), EC 2.7.1.48
   dUTP + Uridine → dUDP + H+ + UMP  (cytosol)
   Genes: EC950943_RS11510 or (EC950943_RS07535 or WP_000808389.1)
   MetaNetX MNXR73896

20. uridine kinase (dATP:Uridine) (URIK7), EC 2.7.1.48
   dATP + Uridine → dADP + H+ + UMP  (cytosol)
   Genes: EC950943_RS11510 or (WP_000808389.1 or EC950943_RS07535)
   MetaNetX MNXR59266

21. uridine kinase (dGTP:Uridine) (URIK8), EC 2.7.1.48
   dGTP + Uridine → dGDP + H+ + UMP  (cytosol)
   Genes: EC950943_RS11510 or (EC950943_RS07535 or WP_000808389.1)
   MetaNetX MNXR73814

22. uridine kinase (dTTP:Uridine) (URIK9), EC 2.7.1.48
   dTTP + Uridine → dTDP + H+ + UMP  (cytosol)
   Genes: EC950943_RS11510 or (WP_000808389.1 or EC950943_RS07535)
   MetaNetX MNXR73845

23. yUMP synthetase (YUMPS), EC 4.2.1.70
   alpha-D-Ribose 5-phosphate + uracil ⇌ H2O + Pseudouridine 5-phosphate  (cytosol)
   Genes: (EC950943_RS10025 and EC950943_RS05775) or (EC950943_RS10870 and EC950943_RS23885 and (EC950943_RS08580 or WP_000079092.1) and (WP_000846342.1 or EC950943_RS17540) and EC950943_RS16970 and EC950943_RS15775)
   MetaNetX MNXR70083